Path2Models BMID000000141086: Purine metabolism
Organism: Thermoanaerobacter pseudethanolicus (strain ATCC 33223 / 39E)
93 reactions and 105 genes.
The model assigns no subsystems; reactions are grouped by the KEGG pathway of their KEGG reaction, so a group may be only a fragment of its pathway. Arrows are two-way because the pipeline did not curate directions.

1. ATP:pyruvate 2-O-phosphotransferase (MNXR4545_i), EC 2.7.1.40
   pyruvate + ATP <=> H(+) + ADP + phosphoenolpyruvate  (intracellular)
   Genes: Teth39_0684 or Teth39_1547 or MetaCyc_GH4W_705_MONOMER

2. GTP:pyruvate 2-O-phosphotransferase (MNXR59149_i), EC 2.7.1.40
   H(+) + pyruvate + GTP <=> H(+) + GDP(2-) + phosphoenolpyruvate  (intracellular)
   Genes: Teth39_0684 or Teth39_1547

3. 2'-Deoxyguanosine 5'-diphosphate:oxidized-thioredoxin 2'-oxidoreductase (MNXR55888_i), EC 1.17.4.1
   thioredoxin + GDP(2-) <=> thioredoxin disulfide + H2O + dGDP  (intracellular)
   Genes: Teth39_0329 or MetaCyc_GH4W_336_MONOMER

4. ATP:dGMP phosphotransferase (MNXR55214_i), EC 2.7.4.12, 2.7.4.8
   dGDP + ADP <=> ATP + dGMP(2-)  (intracellular)
   Genes: Teth39_1324

5. 2'-Deoxyguanosine 5'-monophosphate phosphohydrolase (MNXR3881_i), EC 3.1.3.2, 3.1.3.31, 3.1.3.5, 3.1.3.6, 3.6.1.11
   H2O + dGMP(2-) <=> 2'-deoxyguanosine + phosphate  (intracellular)
   Genes: Teth39_1148

6. Deoxyguanosine:orthophosphate ribosyltransferase (MNXR4525_i), EC 2.4.2.1, 2.4.2.4
   guanine + 2-deoxy-alpha-D-ribose 1-phosphate(2-) <=> 2'-deoxyguanosine + phosphate  (intracellular)
   Genes: Teth39_0743

7. dGTP triphosphohydrolase (MNXR3905_i), EC 3.1.5.1
   H2O + dGTP(3-) <=> H(+) + triphosphate(4-) + 2'-deoxyguanosine  (intracellular)
   Genes: Teth39_0737

8. ATP:deoxyguanosine 5'-phosphotransferase (MNXR1527_i), EC 2.7.1.113, 2.7.1.74
   H(+) + dGMP(2-) + ADP <=> ATP + 2'-deoxyguanosine  (intracellular)
   Genes: Teth39_1148

9. 2'-Deoxyguanosine 5'-triphosphate diphosphohydrolase (MNXR3894_i), EC 3.5.4.25, 3.6.1.-, 3.6.1.19, 3.6.1.23, 3.6.1.55, 3.6.1.56
   H2O + dGTP(3-) <=> H(+) + diphosphate(3-) + dGMP(2-)  (intracellular)
   Genes: Teth39_1682

10. 5-phosphoribosylamine:diphosphate phospho-alpha-D-ribosyltransferase (glutamate-amidating) (MNXR55597_i), EC 2.4.2.14
   H2O + L-glutamine zwitterion + 5-phosphoribosyl diphosphate <=> diphosphate(3-) + 5-phosphonato-D-ribosylaminium(1-) + L-glutamate  (intracellular)
   Genes: Teth39_1712 or MetaCyc_GH4W_1762_MONOMER

11. Xanthosine-5'-phosphate:L-glutamine amido-ligase (AMP-forming) (MNXR32727_i), EC 6.3.4.1, 6.3.5.2
   H2O + 5'-xanthylate(2-) + ATP + L-glutamine zwitterion <=> 2 H(+) + diphosphate(3-) + GMP(3-) + AMP + L-glutamate  (intracellular)
   Genes: Teth39_1719 or MetaCyc_GH4W_7_MONOMER or MetaCyc_GH4W_1704_MONOMER or MetaCyc_GH4W_1769_MONOMER

12. 5'-Phosphoribosylformylglycinamide:L-glutamine amido-ligase (ADP-forming) (MNXR55855_i), EC 6.3.5.3
   H2O + ATP + L-glutamine zwitterion + N(2)-formyl-N(1)-(5-phospho-D-ribosyl)glycinamide(2-) <=> H(+) + 2-(Formamido)-N1-(5-prime-phosphoribosyl)acetamidine + ADP + L-glutamate + phosphate  (intracellular)
   Genes: Teth39_1713 or Teth39_1714 or Teth39_1715 or MetaCyc_GH4W_1765_MONOMER or MetaCyc_GH4W_1763_MONOMER or MetaCyc_GH4W_1764_MONOMER

13. 2-(Formamido)-N1-(5-phosphoribosyl)acetamidine cyclo-ligase (ADP-forming) (MNXR55853_i), EC 6.3.3.1
   H(+) + ATP + 2-(Formamido)-N1-(5-prime-phosphoribosyl)acetamidine <=> H(+) + 5-amino-1-(5-phosphonato-D-ribosyl)imidazol-3-ium + ADP + phosphate  (intracellular)
   Genes: Teth39_1711 or MetaCyc_GH4W_1761_MONOMER

14. 5-amino-1-(5-phospho-D-ribosyl)imidazole:carbon-dioxide ligase (ADP-forming) (MNXR590_i), EC 6.3.4.18
   2 H(+) + 5-carboxylatoamino-1-(5-O-phosphonato-D-ribosyl)imidazole(3-) + ADP + phosphate <=> ATP + 5-amino-1-(5-phosphonato-D-ribosyl)imidazol-3-ium + bicarbonate  (intracellular)
   Genes: Teth39_1803 or MetaCyc_GH4W_1857_MONOMER

15. 1-(5-phospho-D-ribosyl)-5-amino-4-imidazolecarboxylate carboxy-lyase (MNXR592_i), EC 4.1.1.21
   2 H(+) + 5-amino-1-(5-phosphonato-D-ribosyl)imidazole-4-carboxylate <=> CO(2) + 5-amino-1-(5-phosphonato-D-ribosyl)imidazol-3-ium  (intracellular)
   Genes: MetaCyc_GH4W_1857_MONOMER or MetaCyc_GH4W_1767_MONOMER or MetaCyc_GH4W_1856_MONOMER

16. ATP:carbamate phosphotransferase (MNXR1064_i), EC 2.7.2.2
   2 H(+) + carbamoyl phosphate(2-) + ADP <=> CO(2) + NH4(+) + ATP  (intracellular)
   Genes: Teth39_1747 or MetaCyc_GH4W_1798_MONOMER

17. R04732 (MNXR56368_i), EC 4.1.1.-
   H(+) + CO(2) + 4-aminoimidazole <=> H(+) + 5-Amino-4-imidazole carboxylate  (intracellular)

18. R04857 (MNXR56136_i), EC 3.5.3.-
   H(+) + H(+) + H2O + 4-ureido-5-imidazole carboxylate <=> CO(2) + NH4(+) + 5-Amino-4-imidazole carboxylate  (intracellular)

19. Xanthosine-5'-phosphate:ammonia ligase (AMP-forming) (MNXR2788_i), EC 6.3.4.1, 6.3.5.2
   2 H(+) + diphosphate(3-) + GMP(3-) + AMP <=> NH4(+) + 5'-xanthylate(2-) + ATP  (intracellular)
   Genes: Teth39_1719 or MetaCyc_GH4W_1769_MONOMER

20. Adenosine aminohydrolase (MNXR466_i), EC 3.5.4.4
   H(+) + H2O + adenosine <=> NH4(+) + inosine  (intracellular)
   Genes: MetaCyc_GH4W_1469_MONOMER

21. Inosine 5'-monophosphate phosphohydrolase (MNXR3873_i), EC 3.1.3.1, 3.1.3.31, 3.1.3.5
   inosine + phosphate <=> IMP(2-) + H2O  (intracellular)
   Genes: Teth39_1148 or MetaCyc_GH4W_1182_MONOMER or MetaCyc_GH4W_1992_MONOMER

22. IMP:L-aspartate ligase (GDP-forming) (MNXR54990_i), EC 6.3.4.4
   H(+) + IMP(2-) + L-aspartate(1-) + GTP <=> 2 H(+) + GDP(2-) + N(6)-(1,2-dicarboxylatoethyl)-AMP(4-) + phosphate  (intracellular)
   Genes: Teth39_2248 or MetaCyc_GH4W_2311_MONOMER

23. N6-(1,2-dicarboxyethyl)AMP AMP-lyase (fumarate-forming) (MNXR514_i), EC 4.3.2.2
   AMP + fumarate(2-) <=> N(6)-(1,2-dicarboxylatoethyl)-AMP(4-)  (intracellular)
   Genes: Teth39_1183 or MetaCyc_GH4W_1217_MONOMER

24. ATP:GMP phosphotransferase (MNXR55568_i), EC 2.7.4.8
   H(+) + GMP(3-) + ATP <=> GDP(2-) + ADP  (intracellular)
   Genes: Teth39_1324 or MetaCyc_GH4W_1358_MONOMER

25. polyribonucleotide:phosphate guanylyltransferase (MNXR59154_i), EC 2.7.7.8
   A 3'-phosphopolynucleotide + phosphate <=> GDP(2-) + A 3'-phosphopolynucleotide  (intracellular)
   Genes: Teth39_1203

26. polyribonucleotide:phosphate adenylyltransferase (MNXR59152_i), EC 2.7.7.8
   A 3'-phosphopolynucleotide + phosphate <=> A 3'-phosphopolynucleotide + ADP  (intracellular)
   Genes: Teth39_1203

27. ATP:polynucleotide adenylyltransferase (MNXR59150_i), EC 2.7.7.19, 2.7.7.48, 2.7.7.6
   ATP + A 3'-phosphopolynucleotide <=> diphosphate(3-) + A 3'-phosphopolynucleotide  (intracellular)
   Genes: Teth39_0366 or Teth39_0367 or Teth39_0402 or Teth39_1323

28. GTP:RNA guanylyltransferase (DNA-directed) (MNXR59156_i), EC 2.7.7.48, 2.7.7.6
   A 3'-phosphopolynucleotide + GTP <=> diphosphate(3-) + A 3'-phosphopolynucleotide  (intracellular)
   Genes: Teth39_0366 or Teth39_0367 or Teth39_0402 or Teth39_1323

29. Deoxyadenosine 5'-triphosphate:DNA deoxynucleotidyltransferase (DNA-directed) (MNXR14582_i), EC 2.7.7.7
   diphosphate(3-) + DNA <=> dATP + DNA  (intracellular)
   Genes: Teth39_0002 or Teth39_0681 or Teth39_1214 or Teth39_1405 or Teth39_1474 or Teth39_2147 or Teth39_2200

30. 2'-Deoxyadenosine 5'-triphosphate:oxydized-thioredoxin 2'-oxidoreductase (MNXR4645_i), EC 1.17.4.2
   thioredoxin + ATP <=> thioredoxin disulfide + H2O + dATP  (intracellular)
   Genes: Teth39_0653

31. ATP:dADP phosphotransferase (MNXR55765_i), EC 2.7.4.6
   ATP + dADP <=> dATP + ADP  (intracellular)
   Genes: Teth39_1547 or Teth39_0684 or MetaCyc_GH4W_1588_MONOMER

32. dATP:pyruvate 2-O-phosphotransferase (MNXR59224_i), EC 2.7.1.40
   pyruvate + dATP <=> H(+) + dADP + phosphoenolpyruvate  (intracellular)
   Genes: Teth39_0684 or Teth39_1547

33. 2'-Deoxyadenosine 5'-diphosphate:oxidized-thioredoxin 2'-oxidoreductase (MNXR55886_i), EC 1.17.4.1
   thioredoxin + ADP <=> thioredoxin disulfide + H2O + dADP  (intracellular)
   Genes: Teth39_0329

34. ATP:dAMP phosphotransferase (MNXR55198_i), EC 2.7.4.11, 2.7.4.3
   dADP + ADP <=> ATP + dAMP  (intracellular)
   Genes: Teth39_0394

35. 2'-Deoxyadenosine 5'-monophosphate phosphohydrolase (MNXR3879_i), EC 3.1.3.5
   H2O + dAMP <=> 2'-deoxyadenosine + phosphate  (intracellular)
   Genes: Teth39_1148

36. Deoxyadenosine:orthophosphate ribosyltransferase (MNXR4523_i), EC 2.4.2.1, 2.4.2.4
   adenine + 2-deoxy-alpha-D-ribose 1-phosphate(2-) <=> 2'-deoxyadenosine + phosphate  (intracellular)
   Genes: Teth39_0743 or MetaCyc_GH4W_767_MONOMER

37. ATP:deoxyadenosine 5'-phosphotransferase (MNXR1405_i), EC 2.7.1.74, 2.7.1.76
   H(+) + dAMP + ADP <=> ATP + 2'-deoxyadenosine  (intracellular)
   Genes: Teth39_1148

38. Deoxyadenosine aminohydrolase (MNXR1403_i), EC 3.5.4.17, 3.5.4.4
   H(+) + H2O + 2'-deoxyadenosine <=> NH4(+) + 2'-deoxyinosine  (intracellular)
   Genes: MetaCyc_GH4W_1469_MONOMER

39. Deoxyinosine:orthophosphate ribosyltransferase (MNXR4527_i), EC 2.4.2.1, 2.4.2.4
   hypoxanthine + 2-deoxy-alpha-D-ribose 1-phosphate(2-) <=> phosphate + 2'-deoxyinosine  (intracellular)
   Genes: Teth39_0743

40. Guanine aminohydrolase (MNXR2844_i), EC 3.5.4.3
   H(+) + H2O + guanine <=> NH4(+) + 9H-xanthine  (intracellular)
   Genes: MetaCyc_GH4W_907_MONOMER

41. Xanthosine:orthophosphate ribosyltransferase (MNXR4528_i), EC 2.4.2.-, 2.4.2.1
   9H-xanthine + alpha-D-ribose 1-phosphate(2-) <=> xanthosine + phosphate  (intracellular)
   Genes: Teth39_0743 or MetaCyc_GH4W_767_MONOMER

42. Xanthosine 5'-phosphate phosphohydrolase (MNXR3872_i), EC 3.1.3.5
   H2O + 5'-xanthylate(2-) <=> xanthosine + phosphate  (intracellular)
   Genes: Teth39_1148 or MetaCyc_GH4W_1182_MONOMER or MetaCyc_GH4W_1992_MONOMER

43. XMP:pyrophosphate phosphoribosyltransferase (MNXR56050_i), EC 2.4.2.22, 2.4.2.8
   9H-xanthine + 5-phosphoribosyl diphosphate <=> diphosphate(3-) + 5'-xanthylate(2-)  (intracellular)
   Genes: Teth39_0300

44. AMP:diphosphate phospho-D-ribosyltransferase (MNXR54984_i), EC 2.4.2.7, 2.4.2.8
   adenine + 5-phosphoribosyl diphosphate <=> diphosphate(3-) + AMP  (intracellular)
   Genes: Teth39_1027 or MetaCyc_GH4W_1061_MONOMER

45. IMP:diphosphate phospho-D-ribosyltransferase (MNXR55640_i), EC 2.4.2.8
   hypoxanthine + 5-phosphoribosyl diphosphate <=> diphosphate(3-) + IMP(2-)  (intracellular)
   Genes: Teth39_0300 or MetaCyc_GH4W_307_MONOMER

46. IMP:NAD+ oxidoreductase (MNXR3100_i), EC 1.1.1.205
   H(+) + NADH(2-) + 5'-xanthylate(2-) <=> IMP(2-) + H2O + NAD(+)  (intracellular)
   Genes: Teth39_1720 or MetaCyc_GH4W_1770_MONOMER

47. Inosine 5'-triphosphate pyrophosphohydrolase (MNXR3904_i), EC 3.6.1.-, 3.6.1.19, 3.6.1.8
   H2O + ITP(3-) <=> H(+) + diphosphate(3-) + IMP(2-)  (intracellular)
   Genes: Teth39_1682

48. IMP 1,2-hydrolase (decyclizing) (MNXR3099_i), EC 2.1.2.3, 3.5.4.10
   IMP(2-) + H2O <=> 5-formamido-1-(5-phospho-D-ribosyl)imidazole-4-carboxamide(2-)  (intracellular)
   Genes: Teth39_1709 or MetaCyc_GH4W_1759_MONOMER

49. 10-Formyltetrahydrofolate:5'-phosphoribosyl-5-amino-4-imidazolecarboxamide formyltransferase (MNXR588_i), EC 2.1.2.3
   10-formyltetrahydrofolate(2-) + 5-amino-1-(5-phospho-D-ribosyl)imidazole-4-carboxamide(2-) <=> 5-formamido-1-(5-phospho-D-ribosyl)imidazole-4-carboxamide(2-) + (6S)-5,6,7,8-tetrahydrofolate  (intracellular)
   Genes: Teth39_1709 or Teth39_0303 or Teth39_1710 or MetaCyc_GH4W_1759_MONOMER

50. 5-formaminoimidazole-4-carboxamide-1-beta-D-ribofuranosyl 5'-monophosphate synthetase (MNXR589_i), EC 6.3.4.-
   ATP + 5-amino-1-(5-phospho-D-ribosyl)imidazole-4-carboxamide(2-) + formate <=> 5-formamido-1-(5-phospho-D-ribosyl)imidazole-4-carboxamide(2-) + ADP + phosphate  (intracellular)
   Genes: Teth39_1709

51. 10-Formyltetrahydrofolate:5'-phosphoribosylglycinamide formyltransferase (MNXR2551_i), EC 2.1.2.2
   H(+) + N(2)-formyl-N(1)-(5-phospho-D-ribosyl)glycinamide(2-) + (6S)-5,6,7,8-tetrahydrofolate <=> 10-formyltetrahydrofolate(2-) + N(1)-(5-phospho-D-ribosyl)glycinamide(1-)  (intracellular)
   Genes: Teth39_1710 or Teth39_0303 or Teth39_1709 or MetaCyc_GH4W_1760_MONOMER

52. 5-Phospho-D-ribosylamine:glycine ligase (ADP-forming) (MNXR4421_i), EC 6.3.4.13
   H(+) + N(1)-(5-phospho-D-ribosyl)glycinamide(1-) + ADP + phosphate <=> glycine + ATP + 5-phosphonato-D-ribosylaminium(1-)  (intracellular)
   Genes: Teth39_1708 or MetaCyc_GH4W_1758_MONOMER

53. 5-Formiminotetrahydrofolate:glycine N-formiminotransferase (MNXR6198_i), EC 2.1.2.4
   glycine + 5-formimidoyltetrahydrofolate(2-) <=> N-formimidoylglycine zwitterion + (6S)-5,6,7,8-tetrahydrofolate  (intracellular)
   Genes: Teth39_1836 or MetaCyc_GH4W_1597_MONOMER

54. 5'-Inosinate phosphoribohydrolase (MNXR56494_i), EC 3.2.2.12
   hypoxanthine + D-ribose 5-phosphate <=> IMP(2-) + H2O  (intracellular)
   Genes: Teth39_0300

55. GMP:diphosphate 5-phospho-alpha-D-ribosyltransferase (MNXR55611_i), EC 2.4.2.22, 2.4.2.7, 2.4.2.8
   guanine + 5-phosphoribosyl diphosphate <=> diphosphate(3-) + GMP(3-)  (intracellular)
   Genes: Teth39_0300 or Teth39_1027 or MetaCyc_GH4W_307_MONOMER

56. Guanosine 5'-monophosphate phosphohydrolase (MNXR3882_i), EC 3.1.3.1, 3.1.3.2, 3.1.3.25, 3.1.3.31, 3.1.3.5, 3.1.3.6, 3.6.1.11
   guanosine + phosphate <=> GMP(3-) + H2O  (intracellular)
   Genes: Teth39_1148 or MetaCyc_GH4W_1182_MONOMER or MetaCyc_GH4W_1992_MONOMER

57. GTP diphosphohydrolase (diphosphate-forming) (MNXR3897_i), EC 3.5.4.25, 3.6.1.19, 3.6.1.55, 3.6.1.8, 3.6.1.9
   H2O + GTP <=> H(+) + diphosphate(3-) + GMP(3-)  (intracellular)
   Genes: Teth39_1682

58. Deoxyguanosine 5'-triphosphate:DNA deoxynucleotidyltransferase (DNA-directed) (MNXR14583_i), EC 2.7.7.7
   diphosphate(3-) + DNA <=> dGTP(3-) + DNA  (intracellular)
   Genes: Teth39_0002 or Teth39_0681 or Teth39_1214 or Teth39_1405 or Teth39_1474 or Teth39_2147 or Teth39_2200

59. ATP:dGDP phosphotransferase (MNXR55762_i), EC 2.7.4.6
   H(+) + ATP + dGDP <=> dGTP(3-) + ADP  (intracellular)
   Genes: Teth39_1547 or Teth39_0684 or MetaCyc_GH4W_1588_MONOMER

60. 2'-Deoxyguanosine 5'-triphosphate:oxydized-thioredoxin 2'-oxidoreductase (MNXR4647_i), EC 1.17.4.2
   thioredoxin + GTP <=> thioredoxin disulfide + H2O + dGTP(3-)  (intracellular)
   Genes: Teth39_0653

61. dGTP:pyruvate 2-O-phosphotransferase (MNXR59293_i), EC 2.7.1.40
   pyruvate + dGTP(3-) <=> H(+) + dGDP + phosphoenolpyruvate  (intracellular)
   Genes: Teth39_0684 or Teth39_1547

62. XTP pyrophosphohydrolase (MNXR3896_i), EC 3.6.1.-, 3.6.1.19
   H(+) + diphosphate(3-) + 5'-xanthylate(2-) <=> XTP(3-) + H2O  (intracellular)
   Genes: Teth39_1682

63. 2'-Deoxyinosine-5'-triphosphate pyrophosphohydrolase (MNXR55792_i), EC 3.6.1.-, 3.6.1.19
   dITP + H2O <=> H(+) + diphosphate(3-) + dIMP  (intracellular)
   Genes: Teth39_1682

64. 1-(5'-Phosphoribosyl)-5-amino-4-imidazolecarboxamide:pyrophosphate phosphoribosyltransferase (MNXR54985_i), EC 2.4.2.7
   5-phosphoribosyl diphosphate + 5-amino-4-imidazolecarboxyamide <=> diphosphate(3-) + 5-amino-1-(5-phospho-D-ribosyl)imidazole-4-carboxamide(2-)  (intracellular)
   Genes: Teth39_1027

65. 1-(5'-Phosphoribosyl)-5-amino-4-(N-succinocarboxamide)-imidazole AMP-lyase (MNXR515_i), EC 4.3.2.2
   (2S)-2-[5-amino-1-(5-O-phosphonato-beta-D-ribosyl)imidazole-4-carboxamido]succinate <=> 5-amino-1-(5-phospho-D-ribosyl)imidazole-4-carboxamide(2-) + fumarate(2-)  (intracellular)
   Genes: Teth39_1183 or MetaCyc_GH4W_1217_MONOMER

66. guanosine-3',5'-bis(diphosphate) 3'-diphosphohydrolase (MNXR55843_i), EC 3.1.7.2
   H(+) + guanosine 3',5'-bis(diphosphate) + H2O <=> diphosphate(3-) + GDP(2-)  (intracellular)
   Genes: MetaCyc_GH4W_1062_MONOMER

67. ATP:GDP phosphotransferase (MNXR55757_i), EC 2.7.4.6, 2.7.4.8
   H(+) + GTP + ADP <=> ATP + GDP(2-)  (intracellular)
   Genes: Teth39_1547 or Teth39_0684

68. GTP phosphohydrolase (MNXR55786_i), EC 3.6.1.15, 3.6.1.3, 3.6.1.5, 3.6.5.-, 3.6.5.1, 3.6.5.2, 3.6.5.3, 3.6.5.4, 3.6.5.5, 3.6.5.6, 3.6.5.n1
   H(+) + H2O + GTP <=> H(+) + GDP(2-) + phosphate  (intracellular)
   Genes: MetaCyc_GH4W_1346_MONOMER or MetaCyc_GH4W_1471_MONOMER

69. hypoxanthine:NAD+ oxidoreductase (MNXR3054_i), EC 1.1.1.204, 1.17.1.4
   H2O + hypoxanthine + NAD(+) <=> H(+) + NADH(2-) + 9H-xanthine  (intracellular)

70. R02141 (MNXR56288_i), EC 3.5.2.-
   H(+) + 4-ureido-5-imidazole carboxylate <=> 9H-xanthine + H2O  (intracellular)

71. inosine:phosphate alpha-D-ribosyltransferase (MNXR4526_i), EC 2.4.2.1, 2.4.2.15, 2.4.2.44
   hypoxanthine + alpha-D-ribose 1-phosphate(2-) <=> inosine + phosphate  (intracellular)
   Genes: Teth39_0743

72. ATP:D-ribose-5-phosphate diphosphotransferase (MNXR55861_i), EC 2.7.6.1
   H(+) + AMP + 5-phosphoribosyl diphosphate <=> ATP + D-ribose 5-phosphate  (intracellular)
   Genes: Teth39_0162 or MetaCyc_GH4W_165_MONOMER

73. D-Ribose 1,5-phosphomutase (MNXR55844_i), EC 5.4.2.2, 5.4.2.7
   alpha-D-ribose 1-phosphate(2-) <=> D-ribose 5-phosphate  (intracellular)
   Genes: Teth39_1827 or Teth39_1557 or MetaCyc_GH4W_1881_MONOMER

74. ADP-ribose ribophosphohydrolase (MNXR54983_i), EC 3.6.1.-, 3.6.1.13, 3.6.1.21, 3.6.1.53
   H2O + ADP-D-ribose <=> 2 H(+) + AMP + D-ribose 5-phosphate  (intracellular)
   Genes: Teth39_1115

75. 1-(5-Phosphoribosyl)-5-amino-4-carboxyimidazole:L-aspartate ligase (ADP-forming) (MNXR4425_i), EC 6.3.2.6
   H(+) + (2S)-2-[5-amino-1-(5-O-phosphonato-beta-D-ribosyl)imidazole-4-carboxamido]succinate + ADP + phosphate <=> ATP + L-aspartate(1-) + 5-amino-1-(5-phosphonato-D-ribosyl)imidazole-4-carboxylate  (intracellular)
   Genes: Teth39_1716 or MetaCyc_GH4W_1766_MONOMER

76. 5-carboxyamino-1-(5-phospho-D-ribosyl)imidazole carboxymutase (MNXR591_i), EC 5.4.99.18
   5-amino-1-(5-phosphonato-D-ribosyl)imidazole-4-carboxylate <=> 5-carboxylatoamino-1-(5-O-phosphonato-D-ribosyl)imidazole(3-)  (intracellular)
   Genes: Teth39_1717 or Teth39_1802 or MetaCyc_GH4W_1767_MONOMER

77. ATP:ADP phosphatransferase (MNXR883_i), EC 2.4.2.12, 2.7.4.6, 3.6.4.10
   ATP + ADP <=> ATP + ADP  (intracellular)
   Genes: Teth39_1547 or Teth39_0684

78. ATP:AMP phosphotransferase (MNXR479_i), EC 2.7.4.3
   AMP + ATP <=> 2 ADP  (intracellular)
   Genes: Teth39_0394 or MetaCyc_GH4W_402_MONOMER

79. ATP:IDP phosphotransferase (MNXR55766_i), EC 2.7.4.6
   H(+) + ATP + IDP <=> ITP(3-) + ADP  (intracellular)
   Genes: Teth39_1547

80. guanosine 3'-diphosphate 5'-triphosphate 5'-phosphohydrolase (MNXR55609_i), EC 3.6.1.11, 3.6.1.40
   2 H(+) + guanosine 3',5'-bis(diphosphate) + phosphate <=> H(+) + guanosine 3'-diphosphate 5'-triphosphate + H2O  (intracellular)
   Genes: Teth39_0259

81. ATP:GTP 3'-diphosphotransferase (MNXR55610_i), EC 2.7.6.5
   H(+) + AMP + guanosine 3'-diphosphate 5'-triphosphate <=> ATP + GTP  (intracellular)
   Genes: Teth39_1028 or MetaCyc_GH4W_1062_MONOMER

82. 2',3'-Cyclic GMP 3'-nucleotidohydrolase (MNXR37_i), EC 3.1.4.16
   H2O + 2',3'-cyclic GMP <=> H(+) + 3'-GMP  (intracellular)
   Genes: Teth39_1938

83. 2',3'-Cyclic AMP 3'-nucleotidohydrolase (MNXR36_i), EC 3.1.4.16
   H2O + 2',3'-cyclic AMP <=> H(+) + 3'-AMP  (intracellular)
   Genes: Teth39_1938

84. ATP:dIDP phosphotransferase (MNXR55758_i), EC 2.7.4.6
   dIDP + ATP <=> dITP + ADP  (intracellular)
   Genes: Teth39_1547

85. ATP phosphohydrolase (MNXR892_i), EC 3.6.3.6
   H2O + ATP <=> H(+) + ADP + phosphate  (intracellular)
   Genes: Teth39_2257 or Teth39_2258 or Teth39_2259 or Teth39_2260 or Teth39_2261 or Teth39_2262 or Teth39_2263 or Teth39_2264 or Teth39_2265 or MetaCyc_GH4W_118_MONOMER or MetaCyc_GH4W_349_MONOMER or MetaCyc_GH4W_471_MONOMER or MetaCyc_GH4W_964_MONOMER or MetaCyc_GH4W_1626_MONOMER or MetaCyc_GH4W_1976_MONOMER or MetaCyc_GH4W_308_MONOMER or MetaCyc_GH4W_571_MONOMER or MetaCyc_GH4W_2178_MONOMER

86. ATP:adenosine 5'-phosphotransferase (MNXR486_i), EC 2.7.1.20, 2.7.1.74
   H(+) + AMP + ADP <=> adenosine + ATP  (intracellular)
   Genes: Teth39_1148

87. Adenosine 5'-monophosphate phosphohydrolase (MNXR3880_i), EC 3.1.3.1, 3.1.3.2, 3.1.3.31, 3.1.3.5, 3.1.3.6, 3.6.1.11, 3.6.1.5, 3.6.1.9
   adenosine + phosphate <=> AMP + H2O  (intracellular)
   Genes: Teth39_1148 or MetaCyc_GH4W_1182_MONOMER or MetaCyc_GH4W_1992_MONOMER

88. Adenosine:phosphate alpha-D-ribosyltransferase (MNXR4522_i), EC 2.4.2.1, 2.4.2.28
   adenosine + phosphate <=> adenine + alpha-D-ribose 1-phosphate(2-)  (intracellular)
   Genes: Teth39_0743 or MetaCyc_GH4W_767_MONOMER

89. Adenosine ribohydrolase (MNXR56080_i), EC 3.2.2.1, 3.2.2.7, 3.2.2.8
   H2O + adenosine <=> adenine + beta-D-ribose  (intracellular)
   Genes: Teth39_0743

90. guanosine:phosphate alpha-D-ribosyltransferase (MNXR4524_i), EC 2.4.2.1, 2.4.2.15
   guanine + alpha-D-ribose 1-phosphate(2-) <=> guanosine + phosphate  (intracellular)
   Genes: Teth39_0743

91. nucleoside-triphosphate:AMP phosphotransferase (MNXR8306_i), EC 2.7.4.10
   H(+) + ribonucleoside diphosphate + ADP <=> AMP + ribonucleoside triphosphate  (intracellular)
   Genes: MetaCyc_GH4W_402_MONOMER

92. Carbamoyl-phosphate:oxamate carbamoyltransferase (MNXR4001_i), EC 2.1.3.5
   oxalurate + phosphate <=> carbamoyl phosphate(2-) + oxamate  (intracellular)

93. (S)-Ureidoglycolate:NADP+ oxidoreductase (MNXR6856_i), EC 1.1.1.154
   H(+) + oxalurate + NADPH <=> (-)-ureidoglycolate + NADP(+)  (intracellular)